One subsystem of Path2Models BMID000000140349, a genome-scale metabolic model of Neisseria meningitidis (strain alpha14): 1 reaction and 1 gene.
The model assigns no subsystems; reactions are grouped by the KEGG pathway of their KEGG reaction, so a group may be only a fragment of its pathway. Arrows are two-way because the pipeline did not curate directions.

1. sedoheptulose-7-phosphate:D-glyceraldehyde-3-phosphate glycolaldehydetransferase, EC 2.2.1.-, 2.2.1.1
   sedoheptulose 7-phosphate(2-) + 1-deoxy-1-imino-D-erythrose 4-phosphate ⇌ 3-amino-3-deoxy-D-fructose 6-phosphate + D-ribose 5-phosphate  (intracellular)
   Genes: NMO_1289

Subsystem: Biosynthesis of ansamycins